272563.120.PATRIC.KEGGprot.bhi (csbl/cdifficile_diet_interactions): Riboflavin metabolism
Organism: an organism or community that the file does not name
10 reactions and 15 genes.
The model file names no subsystems; reactions are grouped by the subsystem or pathway that their identifiers have in BiGG, VMH, KEGG or MetaCyc, so a group may be only a fragment of its pathway.
Identifiers like vhl:BME96_15615 are KEGG genes, often of other species, which seem to stand in for this genome's matching genes.

reaction | equation | compartment | EC | gene rule | PMID
5-amino-6-(5-phosphoribitylamino)uracil phosphatase | 5-Amino-6--5-phosphoribitylaminouracil + H2O → 4--1-D-Ribitylamino-5-aminouracil + Phosphate | cytosol | 3.1.3.-, 3.1.3.104 | vhl:BME96_15615 or bha:BH0497 or erm:EYR00_04730 or bso:BSNT_06749 or fpd:CTM68_09610 or ebm:SG0102_09960 | -
5-amino-6-(D-ribitylamino)uracil butanedionetransferase | 3-4-dihydroxy-2-butanone4-phosphate + 4--1-D-Ribitylamino-5-aminouracil → 2 H2O + Phosphate + H+ + 6-7-Dimethyl-8--1-D-ribityllumazine | cytosol | 2.5.1.78 | cdf:CD630_16970 | -
6,7-Dimethyl-8-(1-D-ribityl)lumazine:6,7-dimethyl-8-(1-D-ribityl) | 2 6-7-Dimethyl-8--1-D-ribityllumazine + H+ → Riboflavin + 4--1-D-Ribitylamino-5-aminouracil | cytosol | 2.5.1.9 | cdf:CD630_16990 | -
ATP:riboflavin 5'-phosphotransferase | ATP + Riboflavin ⇌ ADP + FMN | cytosol | 2.7.1.26 | cdf:CD630_13150 or fpla:A4U99_08190 or sbr:SY1_23010 or fsa:C5Q98_01020 | -
Fmn Hydrolase | H2O + FMN → Riboflavin + Phosphate + H+ | cytosol | 3.1.3.-, 3.1.3.102, 3.1.3.2 | erm:EYR00_04730 or ebm:SG0102_09960 | -
ATP:FMN adenylyltransferase | ATP + FMN → FAD + PPi | cytosol | 2.7.7.2 | cdf:CD630_13150 or fpla:A4U99_08190 or sbr:SY1_23010 or fsa:C5Q98_01020 | -
5-Amino-6-(5-Phosphoribitylamino)Uracil:Nadp+ 1'-Oxidoreductase | NADP + 5-Amino-6--5-phosphoribitylaminouracil ⇌ NADPH + H+ + 5-Amino-6--5-phosphoribosylaminouracil | cytosol | 1.1.1.193 | cdf:CD630_17000 | -
GTP 7,8-8,9-dihydrolase (diphosphate-forming) | 3 H2O + GTP → PPi + Formate + 3 H+ + 2,5-Diamino-6-(5'-phosphoribosylamino)-4-pyrimidineone | cytosol | 3.5.4.25 | arn:CGK93_10245 or cdf:CD630_16980 | -
2,5-Diamino-6-hydroxy-4-(5-phosphoribosylamino)-pyrimidine 2-aminohydrolase | 2,5-Diamino-6-(5'-phosphoribosylamino)-4-pyrimidineone + H2O + H+ → 5-Amino-6--5-phosphoribosylaminouracil + NH3 | cytosol | 3.5.4.26 | cdf:CD630_17000 | -
3,4-Dihydroxy-2-butanone 4-phosphate synthase | D-Ribulose5-phosphate → Formate + H+ + 3-4-dihydroxy-2-butanone4-phosphate | cytosol | 4.1.99.12 | cdf:CD630_16980 | -

Genes: vhl:BME96_15615, bha:BH0497, erm:EYR00_04730, bso:BSNT_06749, fpd:CTM68_09610, ebm:SG0102_09960, cdf:CD630_13150, fpla:A4U99_08190, sbr:SY1_23010, fsa:C5Q98_01020, cdf:CD630_17000, arn:CGK93_10245, cdf:CD630_16980, cdf:CD630_16990, cdf:CD630_16970